One subsystem of zebraGEM2_model (sysbiolux/IDARE-QuickStart), a genome-scale metabolic model of an organism or community that the file does not name: 603 reactions and 349 genes (part 1 of 5).
The model file names no subsystems; reactions are grouped by the subsystem or pathway that their identifiers have in BiGG, VMH, KEGG or MetaCyc, so a group may be only a fragment of its pathway.

1. Vesicular transport of Lactose [vesicule]
   Lactose [Golgi apparatus lumen] => Lactose [lysosomal lumen]

2. Vesicular transport of (S)(+)-Allantoin [vesicule]
   (S)-Allantoin [peroxisomal matrix] => (S)-Allantoin [endoplasmic reticulum lumen]

3. Vesicular transport of GM3 [vesicule]
   alpha-N-Acetylneuraminyl-2,3-beta-D-galactosyl-1,4-beta-D-glucosylceramide [lysosomal lumen] => alpha-N-Acetylneuraminyl-2,3-beta-D-galactosyl-1,4-beta-D-glucosylceramide [Golgi apparatus lumen]

4. Vesicular transport of Digalactosylceramide [vesicule]
   Digalside hs c [Golgi apparatus lumen] => Digalside hs c [lysosomal lumen]

5. Transport of Adenosine 3',5'-bisphosphate [plasma membrane]
   Adenosine 3',5'-bisphosphate [extracellular space] => Adenosine 3',5'-bisphosphate [cytoplasm]

6. Transport of Formate [plasma membrane]
   Formate [extracellular space] => Formate [cytoplasm]

7. formate mitochondrial transport
   Formate [mitochondrial matrix] <=> Formate [cytoplasm]

8. Transport of Aldehyde [endoplasmic reticulum membrane]
   RCHO [endoplasmic reticulum lumen] => RCHO [cytoplasm]

9. Transport of Aldehyde [mitochondrial membrane]
   RCHO [mitochondrial matrix] => RCHO [cytoplasm]

10. Transport of Aldehyde [peroxisomal membrane]
   RCHO [peroxisomal matrix] => RCHO [cytoplasm]

11. Transport of Calcium cation [plasma membrane]
   Calcium [extracellular space] => Calcium [cytoplasm]

12. Ca2+-transporting ATPase [endoplasmic reticulum membrane]
   ATP [cytoplasm] + Calcium [cytoplasm] + H2O [cytoplasm] => ADP [cytoplasm] + Calcium [endoplasmic reticulum lumen] + Phosphate [cytoplasm]
   Genes: atp2a1 or atp2a2a or atp2a1l or si:dkey-28b4.8 or atp2a2b or atp2a3

13. Transport of Calcium cation [endoplasmic reticulum membrane]
   Calcium [endoplasmic reticulum lumen] => Calcium [cytoplasm]

14. Transport of Urea [endoplasmic reticulum membrane]
   Urea [endoplasmic reticulum lumen] => Urea [cytoplasm]

15. Transport of beta-Alanine [endoplasmic reticulum membrane]
   Beta-Alanine [endoplasmic reticulum lumen] => Beta-Alanine [cytoplasm]

16. Transport of beta-Alanine [plasma membrane]
   Beta-Alanine [extracellular space] => Beta-Alanine [cytoplasm]

17. Transport of beta-Alanine [peroxisomal membrane]
   Beta-Alanine [peroxisomal matrix] => Beta-Alanine [cytoplasm]

18. Transport of Propanoyl-CoA [peroxisomal membrane]
   Propanoyl-CoA [peroxisomal matrix] => Propanoyl-CoA [cytoplasm]

19. Transport of Tetrahydrofolate [plasma membrane]
   5,6,7,8-Tetrahydrofolate [extracellular space] => 5,6,7,8-Tetrahydrofolate [cytoplasm]

20. Transport of UMP [lysosomal membrane]
   UMP [lysosomal lumen] => UMP [cytoplasm]

21. Transport of Glycerone phosphate [mitochondrial membrane]
   Dihydroxyacetone phosphate [mitochondrial matrix] => Dihydroxyacetone phosphate [cytoplasm]

22. Transport of D-Ribose 5-phosphate [mitochondrial membrane]
   Ribose 5-phosphate [mitochondrial matrix] => Ribose 5-phosphate [cytoplasm]

23. Transport of Glutathione disulfide [mitochondrial membrane]
   Oxidized glutathione [mitochondrial matrix] => Oxidized glutathione [cytoplasm]

24. Transport of IMP [endoplasmic reticulum membrane]
   IMP [endoplasmic reticulum lumen] => IMP [cytoplasm]

25. Transport of IMP [lysosomal membrane]
   IMP [lysosomal lumen] => IMP [cytoplasm]

26. Transport of N-Acetyl-D-glucosamine [plasma membrane]
   N-Acetyl-D-glucosamine [extracellular space] => N-Acetyl-D-glucosamine [cytoplasm]

27. Transport of GMP [endoplasmic reticulum membrane]
   GMP [endoplasmic reticulum lumen] => GMP [cytoplasm]

28. Transport of GMP [lysosomal membrane]
   GMP [lysosomal lumen] => GMP [cytoplasm]

29. Transport of GMP [mitochondrial membrane]
   GMP [mitochondrial matrix] => GMP [cytoplasm]

30. Transport of UDP-glucuronate [Golgi membrane]
   UDP-D-glucuronate [cytoplasm] => UDP-D-glucuronate [Golgi apparatus lumen]

31. Transport of D-Xylulose 5-phosphate [nuclear membrane]
   D-Xylulose 5-phosphate [nucleoplasm] => D-Xylulose 5-phosphate [cytoplasm]

32. Transport of dCMP [nuclear membrane]
   DCMP [nucleoplasm] => DCMP [cytoplasm]

33. Transport of dCMP [plasma membrane]
   DCMP [cytoplasm] => DCMP [extracellular space]

34. Transport of Riboflavin [plasma membrane]
   Riboflavin [extracellular space] => Riboflavin [cytoplasm]

35. Transport of (R)-Lactate [mitochondrial membrane]
   D-Lactate [cytoplasm] => D-Lactate [mitochondrial matrix]

36. Transport of alpha-D-Glucose [lysosomal membrane]
   D-glucose [lysosomal lumen] => D-glucose [cytoplasm]

37. Dolichyl-beta-D-glucosyl-phosphate dolichylphosphohydrolase [cytosol]
   Dolichyl beta-D-glucosyl phosphate [membrane] + H2O [cytoplasm] <=> Dolichol phosphate C15H27O4P [cytoplasm] + D-glucose [cytoplasm]

38. GDPmannose:dolichyl-phosphate O-beta-D-mannosyltransferase [endoplasmic reticulum membrane]
   Dolichol phosphate C15H27O4P [cytoplasm] + GDP-D-mannose [cytoplasm] => Dolichyl phosphate D-mannose [membrane] + GDP [cytoplasm]
   Genes: dpm1 and dpm2

39. mannosyltransferase family [endoplasmic reticulum membrane]
   Dolichyl phosphate D-mannose [membrane] + [(GlcN)1 (Ino(acyl)-P)1'] [membrane] => Dolichol phosphate C15H27O4P [endoplasmic reticulum lumen] + [(GlcN)1 (Ino(acyl)-P)1 (Man)1'] [membrane]
   Genes: pigm or pigx

40. UDPglucose:dolichyl-phosphate beta-D-glucosyltransferase [endoplasmic reticulum membrane]
   Dolichol phosphate C15H27O4P [endoplasmic reticulum lumen] + UDPglucose [endoplasmic reticulum lumen] <=> Dolichyl beta-D-glucosyl phosphate [membrane] + UDP [endoplasmic reticulum lumen]
   Genes: alg5

41. ALG6, ALG8 glycosyltransferase family [endoplasmic reticulum membrane]
   Dolichyl beta-D-glucosyl phosphate [membrane] + (alpha-D-Mannosyl)8-beta-D-mannosyl-diacetylchitobiosyldiphosphodolichol [membrane] => Dolichol phosphate C15H27O4P [endoplasmic reticulum lumen] + [(Glc)1 (GlcNAc)2 (Man)9 (PP-Dol)1'] [membrane]
   Genes: alg6

42. [endoplasmic reticulum membrane]
   Dolichyl phosphate D-mannose [membrane] + Protein serine [endoplasmic reticulum lumen] <=> [(Man)1 (Ser/Thr)1'] [endoplasmic reticulum lumen] + Dolichol phosphate C15H27O4P [endoplasmic reticulum lumen]
   Genes: pomt1 or pomt2

43. ALG6, ALG8 glycosyltransferase family protein [endoplasmic reticulum membrane]
   Dolichyl beta-D-glucosyl phosphate [membrane] + [(Glc)1 (GlcNAc)2 (Man)9 (PP-Dol)1'] [membrane] => Dolichol phosphate C15H27O4P [endoplasmic reticulum lumen] + [(Glc)2 (GlcNAc)2 (Man)9 (PP-Dol)1'] [membrane]
   Genes: alg8

44. expressed protein [endoplasmic reticulum membrane]
   Dolichyl beta-D-glucosyl phosphate [membrane] + [(Glc)2 (GlcNAc)2 (Man)9 (PP-Dol)1'] [membrane] => Dolichol phosphate C15H27O4P [endoplasmic reticulum lumen] + [(Glc)3 (GlcNAc)2 (Man)9 (PP-Dol)1'] [membrane]
   Genes: alg10

45. ribophorin I family protein [endoplasmic reticulum membrane]
   Protein asparagine [endoplasmic reticulum lumen] + [(Glc)3 (GlcNAc)2 (Man)9 (PP-Dol)1'] [membrane] => Dolichyl diphosphate [membrane] + [(Glc)3 (GlcNAc)2 (Man)9 (Asn)1'] [endoplasmic reticulum lumen]
   Genes: stt3a

46. Dolichyl-diphosphate phosphohydrolase [endoplasmic reticulum membrane]
   Dolichyl diphosphate [membrane] + H2O [cytoplasm] => Dolichol phosphate C15H27O4P [endoplasmic reticulum lumen] + Phosphate [cytoplasm]
   Genes: dolpp1

47. [endoplasmic reticulum membrane]
   [(GlcN)1 (Ino(acyl)-P)1 (Man)1'] [membrane] + Phosphatidylethanolamine [mitochondrial matrix] => Diacylglycerol [endoplasmic reticulum lumen] + [(GlcN)1 (Ino(acyl)-P)1 (Man)1 (EtN)1 (P)1'] [membrane]
   Genes: pign

48. triacylglycerol transport, endoplasmic reticulum
   Diacylglycerol [endoplasmic reticulum lumen] => Diacylglycerol [cytoplasm]

49. CDPethanolamine:1,2-diacylglycerol ethanolaminephosphotransferase [endoplasmic reticulum membrane]
   Diacylglycerol [cytoplasm] + CDPethanolamine C11H19N4O11P2 [cytoplasm] => CMP [cytoplasm] + Phosphatidylethanolamine [mitochondrial matrix]
   Genes: cept1b

50. Phosphatidylethanolamine 2-acylhydrolase [endoplasmic reticulum membrane]
   H2O [cytoplasm] + Phosphatidylethanolamine [mitochondrial matrix] => 1-Acyl-sn-glycero-3-phosphoethanolamine [membrane] + Fatty acid [cytoplasm]
   Genes: pla2g4ab

51. 1-Acyl-sn-glycero-3-phosphoethanolamine aldehydohydrolase [endoplasmic reticulum membrane]
   1-Acyl-sn-glycero-3-phosphoethanolamine [membrane] + H2O [cytoplasm] <=> Fatty acid [cytoplasm] + Sn-Glycero-3-phosphoethanolamine [cytoplasm]
   Genes: pnpla7b or pnpla6

52. 1-Acyl-sn-glycero-3-phosphoethanolamine aldehydohydrolase [plasma membrane]
   1-Acyl-sn-glycero-3-phosphoethanolamine [membrane] + H2O [cytoplasm] <=> Fatty acid [cytoplasm] + Sn-Glycero-3-phosphoethanolamine [cytoplasm]
   Genes: lypla2 or aspg

53. transport of fatty acid[peroxisome]
   Fatty acid [cytoplasm] => Fatty acid [peroxisomal matrix]

54. transport of fatty acid[peroxisome]
   Fatty acid [cytoplasm] => R total [extracellular space]

55. [plasma membrane]
   R total [extracellular space] + ATP [cytoplasm] + CoA [cytoplasm] => Acyl-CoA [cytoplasm] + AMP [cytoplasm] + Diphosphate [cytoplasm]
   Genes: slc27a4

56. Acyl-CoA:1-acyl-sn-glycero-3-phosphocholine O-acyltransferase [endoplasmic reticulum membrane]
   2-Lysolecithin [membrane] + Acyl-CoA [cytoplasm] => CoA [cytoplasm] + Phosphatidylcholine [Golgi apparatus lumen]
   Genes: lpcat4 or lpcat3 or lpcat1

57. Phosphatidylcholine 2-acylhydrolase [endoplasmic reticulum membrane]
   H2O [cytoplasm] + Phosphatidylcholine [Golgi apparatus lumen] => 2-Lysolecithin [membrane] + Arachd c [membrane]
   Genes: pla2g4ab

58. Acyl-CoA:1-acyl-sn-glycero-3-phosphocholine O-acyltransferase [endoplasmic reticulum membrane]
   2-Lysolecithin [membrane] + Acyl-CoA [endoplasmic reticulum lumen] => CoA [endoplasmic reticulum lumen] + Phosphatidylcholine [Golgi apparatus lumen]
   Genes: lpcat2

59. Phosphatidylcholine 2-acylhydrolase [endoplasmic reticulum membrane]
   H2O [cytoplasm] + Phosphatidylcholine [Golgi apparatus lumen] => 2-Lysolecithin [membrane] + Linoleate [membrane]
   Genes: pla2g4ab

60. Phosphatidylcholine:sterol O-acyltransferase [plasma membrane]
   Sterol [membrane] + Phosphatidylcholine [cytoplasm] <=> 2-Lysolecithin [membrane] + Steryl ester [membrane]
   Genes: lcat

61. 1-Acyl-sn-glycero-3-phosphocholine acylhydrolase [endoplasmic reticulum membrane]
   2-Lysolecithin [membrane] + H2O [cytoplasm] => Fatty acid [cytoplasm] + Sn-Glycero-3-phosphocholine [cytoplasm]
   Genes: pnpla7b or pnpla6

62. 1-Acyl-sn-glycero-3-phosphocholine acylhydrolase [plasma membrane]
   2-Lysolecithin [membrane] + H2O [cytoplasm] => Fatty acid [cytoplasm] + Sn-Glycero-3-phosphocholine [cytoplasm]
   Genes: lypla2 or aspg

63. Linoleate:oxygen 13-oxidoreductase [plasma membrane]
   Linoleate [membrane] + O2 [cytoplasm] => (9Z,11E)-(13S)-13-Hydroperoxyoctadeca-9,11-dienoic acid [cytoplasm]
   Genes: alox12

64. [endoplasmic reticulum membrane]
   H+ [cytoplasm] + Linoleate [membrane] + NADPH [cytoplasm] + O2 [cytoplasm] => 9(10)-EpOME [membrane] + H2O [cytoplasm] + NADP+ [cytoplasm]
   Genes: cyp19a1a or cyp19a1b or cyp1a or cyp4t8 or cyp1b1

65. [endoplasmic reticulum membrane]
   H+ [endoplasmic reticulum lumen] + Linoleate [membrane] + NADPH [endoplasmic reticulum lumen] + O2 [endoplasmic reticulum lumen] => 9(10)-EpOME [membrane] + H2O [endoplasmic reticulum lumen] + NADP+ [endoplasmic reticulum lumen]
   Genes: cyp2p9 or cyp2p10 or cyp3a65 or cyp2j20 or cyp2p8

66. [endoplasmic reticulum membrane]
   H+ [cytoplasm] + Linoleate [membrane] + NADPH [cytoplasm] + O2 [cytoplasm] => 12(13)-EpOME [membrane] + H2O [cytoplasm] + NADP+ [cytoplasm]
   Genes: cyp19a1a or cyp19a1b or cyp1a or cyp4t8 or cyp1b1

67. [endoplasmic reticulum membrane]
   H+ [endoplasmic reticulum lumen] + Linoleate [membrane] + NADPH [endoplasmic reticulum lumen] + O2 [endoplasmic reticulum lumen] => 12(13)-EpOME [membrane] + H2O [endoplasmic reticulum lumen] + NADP+ [endoplasmic reticulum lumen]
   Genes: cyp2p9 or cyp2p10 or cyp3a65 or cyp2j20 or cyp2p8

68. [endoplasmic reticulum membrane]
   H2O [cytoplasm] + Phosphatidylcholine [Golgi apparatus lumen] => 2-Lysolecithin [membrane] + Linolenate [membrane]
   Genes: pla2g4ab

69. [endoplasmic reticulum membrane]
   AH2 [cytoplasm] + Linolenate [membrane] + O2 [cytoplasm] => A [cytoplasm] + 2 H2O [cytoplasm] + Stearidonic acid [membrane]
   Genes: fads2

70. 21-Deoxycortisol,hydrogen-donor:oxygen oxidoreductase (21-hydroxylating) [endoplasmic reticulum membrane]
   AH2 [cytoplasm] + 21-Deoxycortisol [membrane] + O2 [cytoplasm] <=> A [cytoplasm] + Crtsl c [membrane] + H2O [cytoplasm]
   Genes: cyp21a2

71. 11beta-Hydroxyprogesterone,hydrogen-donor:oxygen oxidoreductase (21-hydroxylating) [endoplasmic reticulum membrane]
   AH2 [cytoplasm] + 11beta-Hydroxyprogesterone [membrane] + O2 [cytoplasm] <=> A [cytoplasm] + Crtstrn c [cytoplasm] + H2O [cytoplasm]
   Genes: cyp21a2

72. Steroid,hydrogen-donor:oxygen oxidoreductase (17-alpha-hydroxylating) [endoplasmic reticulum membrane]
   A [cytoplasm] + 21-Deoxycortisol [membrane] + H2O [cytoplasm] <=> AH2 [cytoplasm] + 11beta-Hydroxyprogesterone [membrane] + O2 [cytoplasm]
   Genes: cyp17a1

73. Pregnenolone,hydrogen-donor:oxygen oxidoreductase (21-hydroxylating) [endoplasmic reticulum membrane]
   AH2 [cytoplasm] + O2 [cytoplasm] + Prgnlone c [membrane] => A [cytoplasm] + 21-Hydroxypregnenolone [membrane] + H2O [cytoplasm]
   Genes: cyp21a2

74. 21-Hydroxypregnenolone:NAD+ 3-oxidoreductase [endoplasmic reticulum membrane]
   21-Hydroxypregnenolone [membrane] + NAD+ [cytoplasm] <=> 11docrtstrn c [membrane] + H+ [cytoplasm] + NADH [cytoplasm]
   Genes: hsd3b1 or hsd3b2

75. Cortisol:NAD+ 11-oxidoreductase [endoplasmic reticulum membrane]
   Crtsl c [membrane] + NAD+ [cytoplasm] => Cortsn r [membrane] + H+ [cytoplasm] + NADH [cytoplasm]
   Genes: hsd11b2 or hsd11b1la or hsd11b1lb

76. Cortisol:NADP+ 11-oxidoreductase [endoplasmic reticulum membrane]
   Crtsl c [membrane] + NADP+ [cytoplasm] <=> Cortsn r [membrane] + H+ [cytoplasm] + NADPH [cytoplasm]
   Genes: hsd11b2 or hsd11b1la or hsd11b1lb

77. Cortisol delta5-delat4-isomerase; [endoplasmic reticulum membrane]
   Crtsl c [membrane] + H+ [cytoplasm] + NADH [cytoplasm] <=> 11beta,17alpha,21-Trihydroxypregnenolone [cytoplasm] + NAD+ [cytoplasm]
   Genes: hsd3b1 or hsd3b2

78. Arachidonate:oxygen oxidoreductase [endoplasmic reticulum membrane]
   Arachd c [membrane] + 2 O2 [endoplasmic reticulum lumen] => Prostaglandin G2 [endoplasmic reticulum lumen]
   Genes: ptgs2b or ptgs1 or ptgs2a

79. reduced acceptor:prostaglandin G2 oxidoreductase [endoplasmic reticulum membrane]
   A [endoplasmic reticulum lumen] + H2O [endoplasmic reticulum lumen] + Prostgh2 c [membrane] <=> AH2 [endoplasmic reticulum lumen] + Prostaglandin G2 [endoplasmic reticulum lumen]
   Genes: ptgs1 or ptgs2a or ptgs2b

80. Arachidonate:oxygen 5-oxidoreductase [nuclear membrane]
   Arachd c [membrane] + O2 [nucleoplasm] <=> 5HPET c [membrane]
   Genes: alox5a

81. arachidonate:oxygen 5-oxidoreductase [nuclear membrane]
   5HPET c [membrane] => H2O [nucleoplasm] + LeuktrA4 c [membrane]
   Genes: alox5a

82. Glutathione: 5-HPETE oxidoreductase [cytosol]
   5HPET c [membrane] + 2 Reduced glutathione [cytoplasm] => 5-HETE [cytoplasm] + Oxidized glutathione [cytoplasm] + H2O [cytoplasm]
   Genes: gpx1a

83. Glutathione: 5-HPETE oxidoreductase [endoplasmic reticulum]
   5HPET c [membrane] + 2 Reduced glutathione [endoplasmic reticulum lumen] => 5-HETE [endoplasmic reticulum lumen] + Oxidized glutathione [endoplasmic reticulum lumen] + H2O [endoplasmic reticulum lumen]
   Genes: gpx7

84. Glutathione: 5-HPETE oxidoreductase [extracellular]
   5HPET c [membrane] + 2 Reduced glutathione [extracellular space] => 5-HETE [extracellular space] + Oxidized glutathione [extracellular space] + H2O [extracellular space]
   Genes: gpx3

85. Arachidonic acid:oxygen 1-oxidoreductase [endoplasmic reticulum membrane]
   Arachd c [membrane] + H+ [endoplasmic reticulum lumen] + NADPH [endoplasmic reticulum lumen] + O2 [endoplasmic reticulum lumen] <=> 20-HETE [endoplasmic reticulum lumen] + H2O [endoplasmic reticulum lumen] + NADP+ [endoplasmic reticulum lumen]
   Genes: cyp2u1 or cyp4f3

86. [endoplasmic reticulum membrane]
   Arachd c [membrane] + H+ [cytoplasm] + NADPH [cytoplasm] + O2 [cytoplasm] => 19(S)-HETE [membrane] + H2O [cytoplasm] + NADP+ [cytoplasm]
   Genes: cyp19a1a or cyp19a1b or cyp1a or cyp4t8 or cyp1b1

87. [endoplasmic reticulum membrane]
   Arachd c [membrane] + H+ [endoplasmic reticulum lumen] + NADPH [endoplasmic reticulum lumen] + O2 [endoplasmic reticulum lumen] => 19(S)-HETE [membrane] + H2O [endoplasmic reticulum lumen] + NADP+ [endoplasmic reticulum lumen]
   Genes: cyp2p9 or cyp2p10 or cyp3a65 or cyp2j20 or cyp2p8

88. [endoplasmic reticulum membrane]
   Arachd c [membrane] + H+ [cytoplasm] + NADPH [cytoplasm] + O2 [cytoplasm] => 14,15-EET [membrane] + H2O [cytoplasm] + NADP+ [cytoplasm]
   Genes: cyp19a1a or cyp19a1b or cyp1a or cyp4t8 or cyp1b1

89. 14,15-EET hydrolase [cytosol]
   14,15-EET [membrane] + H2O [cytoplasm] <=> 14,15-DHET [cytoplasm]
   Genes: ephx2

90. [endoplasmic reticulum membrane]
   Arachd c [membrane] + H+ [endoplasmic reticulum lumen] + NADPH [endoplasmic reticulum lumen] + O2 [endoplasmic reticulum lumen] => 14,15-EET [membrane] + H2O [endoplasmic reticulum lumen] + NADP+ [endoplasmic reticulum lumen]
   Genes: cyp2p9 or cyp2p10 or cyp3a65 or cyp2j20 or cyp2p8

91. [endoplasmic reticulum membrane]
   Arachd c [membrane] + H+ [cytoplasm] + NADPH [cytoplasm] + O2 [cytoplasm] => 11,12-EET [membrane] + H2O [cytoplasm] + NADP+ [cytoplasm]
   Genes: cyp19a1a or cyp19a1b or cyp1a or cyp4t8 or cyp1b1

92. 11,12-EET hydrolase [cytosol]
   11,12-EET [membrane] + H2O [cytoplasm] <=> 11,12-DHET [cytoplasm]
   Genes: ephx2

93. [endoplasmic reticulum membrane]
   Arachd c [membrane] + H+ [endoplasmic reticulum lumen] + NADPH [endoplasmic reticulum lumen] + O2 [endoplasmic reticulum lumen] => 11,12-EET [membrane] + H2O [endoplasmic reticulum lumen] + NADP+ [endoplasmic reticulum lumen]
   Genes: cyp2p9 or cyp2p10 or cyp3a65 or cyp2j20 or cyp2p8

94. [endoplasmic reticulum membrane]
   Arachd c [membrane] + H+ [cytoplasm] + NADPH [cytoplasm] + O2 [cytoplasm] => 8,9-EET [membrane] + H2O [cytoplasm] + NADP+ [cytoplasm]
   Genes: cyp19a1a or cyp19a1b or cyp1a or cyp4t8 or cyp1b1

95. 8,9-EET hydrolase [cytosol]
   8,9-EET [membrane] + H2O [cytoplasm] <=> 8,9-DHET [cytoplasm]
   Genes: ephx2

96. [endoplasmic reticulum membrane]
   Arachd c [membrane] + H+ [endoplasmic reticulum lumen] + NADPH [endoplasmic reticulum lumen] + O2 [endoplasmic reticulum lumen] => 8,9-EET [membrane] + H2O [endoplasmic reticulum lumen] + NADP+ [endoplasmic reticulum lumen]
   Genes: cyp2p9 or cyp2p10 or cyp3a65 or cyp2j20 or cyp2p8

97. [endoplasmic reticulum membrane]
   Arachd c [membrane] + H+ [cytoplasm] + NADPH [cytoplasm] + O2 [cytoplasm] => 5,6-EET [membrane] + H2O [cytoplasm] + NADP+ [cytoplasm]
   Genes: cyp19a1a or cyp19a1b or cyp1a or cyp4t8 or cyp1b1

98. 5,6-EET hydrolase [cytosol]
   5,6-EET [membrane] + H2O [cytoplasm] <=> 5,6-DHET [cytoplasm]
   Genes: ephx2

99. [endoplasmic reticulum membrane]
   Arachd c [membrane] + H+ [endoplasmic reticulum lumen] + NADPH [endoplasmic reticulum lumen] + O2 [endoplasmic reticulum lumen] => 5,6-EET [membrane] + H2O [endoplasmic reticulum lumen] + NADP+ [endoplasmic reticulum lumen]
   Genes: cyp2p9 or cyp2p10 or cyp3a65 or cyp2j20 or cyp2p8

100. Acyl-CoA:cholesterol O-acyltransferase [endoplasmic reticulum membrane]
   Acyl-CoA [cytoplasm] + Chsterol c [endoplasmic reticulum membrane] <=> CoA [cytoplasm] + Xolest hs c [membrane]
   Genes: soat1

101. cholesterol ester acylhydrolase [extracellular]
   H2O [extracellular space] + Xolest hs c [membrane] => R total [extracellular space] + Chsterol c [membrane]
   Genes: cel.1 or cell

102. [mitochondrial inner membrane]
   2 Reduced adrenal ferredoxin [mitochondrial matrix] + Chsterol c [membrane] + H+ [mitochondrial matrix] + O2 [mitochondrial matrix] <=> 22beta-Hydroxycholesterol [membrane] + 2 Oxidized adrenal ferredoxin [mitochondrial matrix] + H2O [mitochondrial matrix]
   Genes: cyp11a1 or cyp11a2

103. 22beta-Hydroxycholesterol:oxygen oxidoreductase (side-chain-cleaving) [mitochondrial inner membrane]
   22beta-Hydroxycholesterol [membrane] + 2 Reduced adrenal ferredoxin [mitochondrial matrix] + 2 H+ [mitochondrial matrix] + O2 [mitochondrial matrix] <=> 20alpha,22beta-Dihydroxycholesterol [membrane] + 2 Oxidized adrenal ferredoxin [mitochondrial matrix] + H2O [mitochondrial matrix]
   Genes: cyp11a1 or cyp11a2

104. 20alpha,22beta-Dihydroxycholesterol,ferredoxin:oxygen oxidoreductase (side-chain-cleaving) [mitochondrial inner membrane]
   20alpha,22beta-Dihydroxycholesterol [membrane] + 2 Reduced adrenal ferredoxin [mitochondrial matrix] + 2 H+ [mitochondrial matrix] + O2 [mitochondrial matrix] <=> 4mptnl c [mitochondrial matrix] + 2 Oxidized adrenal ferredoxin [mitochondrial matrix] + 2 H2O [mitochondrial matrix] + Prgnlone c [membrane]
   Genes: cyp11a1 or cyp11a2

105. 17alpha,20alpha-Dihydroxycholesterol:oxygen oxidoreductase (side-chain-cleaving) [mitochondrial inner membrane]
   17alpha,20alpha-Dihydroxycholesterol [membrane] + 4 Reduced adrenal ferredoxin [mitochondrial matrix] + 4 H+ [mitochondrial matrix] + 2 O2 [mitochondrial matrix] <=> 17ahprgnlone c [mitochondrial matrix] + 4mptnl c [mitochondrial matrix] + 4 Oxidized adrenal ferredoxin [mitochondrial matrix] + 3 H2O [mitochondrial matrix]
   Genes: cyp11a1 or cyp11a2

106. Cholesterol:oxygen oxidoreductase (side-chain-cleaving) [mitochondrial inner membrane]
   2 Reduced adrenal ferredoxin [mitochondrial matrix] + Chsterol c [mitochondrial matrix] + H+ [mitochondrial matrix] + O2 [mitochondrial matrix] <=> 20ahchsterol m [membrane] + 2 Oxidized adrenal ferredoxin [mitochondrial matrix] + H2O [mitochondrial matrix]
   Genes: cyp11a1 or cyp11a2

107. 20alpha-Hydroxycholesterol,hydrogen-donor:oxygen oxidoreductase (17-alpha-hydroxylating) [endoplasmic reticulum membrane]
   20ahchsterol m [membrane] + H+ [cytoplasm] + NADPH [cytoplasm] + O2 [cytoplasm] <=> 17alpha,20alpha-Dihydroxycholesterol [membrane] + H2O [cytoplasm] + NADP+ [cytoplasm]
   Genes: cyp17a1

108. 20alpha-Hydroxycholesterol:oxygen oxidoreductase (side-chain-cleaving) [mitochondrial inner membrane]
   20ahchsterol m [membrane] + 2 Reduced adrenal ferredoxin [mitochondrial matrix] + 2 H+ [mitochondrial matrix] + O2 [mitochondrial matrix] <=> 20alpha,22beta-Dihydroxycholesterol [membrane] + 2 Oxidized adrenal ferredoxin [mitochondrial matrix] + H2O [mitochondrial matrix]
   Genes: cyp11a1 or cyp11a2

109. Pregnenolone,hydrogen-donor:oxygen oxidoreductase (17-alpha-hydroxylating) [endoplasmic reticulum membrane]
   NADPH [cytoplasm] + O2 [cytoplasm] + Prgnlone c [membrane] => 17ahprgnlone c [cytoplasm] + NADP+ [cytoplasm] + H2O [cytoplasm]
   Genes: cyp17a1

110. 17alpha-Hydroxypregnenolone,hydrogen-donor:oxygen oxidoreductase (21-hydroxylating) [endoplasmic reticulum membrane]
   17ahprgnlone c [cytoplasm] + H+ [cytoplasm] + NADPH [cytoplasm] + O2 [cytoplasm] => 17alpha,21-Dihydroxypregnenolone [membrane] + H2O [cytoplasm] + NADP+ [cytoplasm]
   Genes: cyp21a2

111. 11-Deoxycortisol delta5-delat4-isomerase; [endoplasmic reticulum membrane]
   11docrtsl c [membrane] + H+ [cytoplasm] + NADH [cytoplasm] <=> 17alpha,21-Dihydroxypregnenolone [membrane] + NAD+ [cytoplasm]
   Genes: hsd3b1 or hsd3b2

112. pregnenolone,NADPH:oxygen oxidoreductase (7alpha-hydroxylating) [endoplasmic reticulum membrane]
   H+ [cytoplasm] + NADPH [cytoplasm] + O2 [cytoplasm] + Prgnlone c [membrane] <=> 7alpha-Hydroxypregnenolone [membrane] + H2O [cytoplasm] + NADP+ [cytoplasm]
   Genes: cyp7b1

113. cholesterol 26-hydroxylase [mitochondrial inner membrane]
   Chsterol c [membrane] + H+ [mitochondrial matrix] + NADPH [mitochondrial matrix] + O2 [mitochondrial matrix] => H2O [mitochondrial matrix] + NADP+ [mitochondrial matrix] + Xol27oh m [mitochondrial inner membrane]
   Genes: si:dkey-91i10.3 or cyp27a1.2

114. cholest-5-ene-3beta,26-diol,NADPH:oxygen oxidoreductase (26-hydroxylating) [mitochondrial inner membrane]
   2 H+ [mitochondrial matrix] + 2 NADPH [mitochondrial matrix] + 2 O2 [mitochondrial matrix] + Xol27oh m [mitochondrial inner membrane] <=> 3beta-Hydroxy-5-cholestenoate [mitochondrial inner membrane] + 3 H2O [mitochondrial matrix] + 2 NADP+ [mitochondrial matrix]
   Genes: si:dkey-91i10.3 or cyp27a1.2

115. cholesterol ester acylhydrolase [lysosome]
   H2O [lysosomal lumen] + Xolest hs c [membrane] => Fatty acid [lysosomal lumen] + Chsterol c [lysosomal lumen]
   Genes: lipf

116. Acyl-CoA:1-alkyl-sn-glycero-3-phosphocholine O-acyltransferase [endoplasmic reticulum membrane]
   Acyl-CoA [cytoplasm] + 1-Alkyl-sn-glycero-3-phosphocholine [membrane] => 2-Acyl-1-alkyl-sn-glycero-3-phosphocholine [membrane] + CoA [cytoplasm]
   Genes: lpcat1

117. Plasmanylcholine 2-acylhydrolase [cytosol]
   2-Acyl-1-alkyl-sn-glycero-3-phosphocholine [membrane] + H2O [cytoplasm] => R-COOH [cytoplasm] + 1-Alkyl-sn-glycero-3-phosphocholine [membrane]
   Genes: pla2g4aa or pla2g6

118. Plasmenylethanolamine 2-acylhydrolase [cytosol]
   H2O [cytoplasm] + Plasmenylethanolamine [membrane] <=> R-COOH [cytoplasm] + 1-Alkenylglycerophosphoethanolamine [membrane]
   Genes: pla2g4aa or pla2g6

119. Plasmenylethanolamine 2-acylhydrolase [endoplasmic reticulum membrane]
   H2O [cytoplasm] + Plasmenylethanolamine [membrane] <=> R-COOH [cytoplasm] + 1-Alkenylglycerophosphoethanolamine [membrane]
   Genes: pla2g4ab

120. Plasmanylcholine 2-acylhydrolase [endoplasmic reticulum membrane]
   2-Acyl-1-alkyl-sn-glycero-3-phosphocholine [membrane] + H2O [cytoplasm] <=> R-COOH [cytoplasm] + 1-Alkyl-sn-glycero-3-phosphocholine [membrane]
   Genes: pla2g4ab

121. Acetyl-CoA:1-alkyl-sn-glycero-3-phosphocholine 2-O-acetyltransferase [endoplasmic reticulum membrane]
   Acetyl-CoA [endoplasmic reticulum lumen] + 1-Alkyl-sn-glycero-3-phosphocholine [membrane] <=> CoA [endoplasmic reticulum lumen] + 1-alkyl 2-acteylglycerol 3-phosphocholine, Platelet-activating factor [membrane]
   Genes: lpcat2

122. Acyl-CoA:1-alkyl-sn-glycero-3-phosphocholine O-acyltransferase [endoplasmic reticulum membrane]
   Acyl-CoA [endoplasmic reticulum lumen] + 1-Alkyl-sn-glycero-3-phosphocholine [membrane] => 2-Acyl-1-alkyl-sn-glycero-3-phosphocholine [membrane] + CoA [endoplasmic reticulum lumen]
   Genes: lpcat2

123. Plasmanylcholine 2-acylhydrolase [extracellular]
   2-Acyl-1-alkyl-sn-glycero-3-phosphocholine [membrane] + H2O [extracellular space] <=> R-COOH [extracellular space] + 1-Alkyl-sn-glycero-3-phosphocholine [membrane]
   Genes: pla2g12a or pla2g12b or zgc:92162 or pla2g1b or zgc:123275

124. Plasmenylethanolamine 2-acylhydrolase [extracellular]
   H2O [extracellular space] + Plasmenylethanolamine [membrane] <=> R-COOH [extracellular space] + 1-Alkenylglycerophosphoethanolamine [membrane]
   Genes: pla2g12a or pla2g12b or zgc:92162 or pla2g1b or zgc:123275

125. Acyl-CoA:1-alkenylglycerophosphoethanolamine O-acyltransferase [endoplasmic reticulum membrane]
   1-Alkenylglycerophosphoethanolamine [membrane] + Acyl-CoA [cytoplasm] => CoA [cytoplasm] + Plasmenylethanolamine [membrane]
   Genes: lpcat4

126. aminoalcoholphosphotransferase (AAPT1) [plasma membrane]
   CMP [cytoplasm] + Plasmenylethanolamine [membrane] <=> 1-Alkenyl-2-acylglycerol [membrane] + CDPethanolamine C11H19N4O11P2 [cytoplasm]
   Genes: si:ch211-197l9.4

127. CDPethanolamine:1-alkyl-2-acylglycerol ethanolaminephosphotransferase [plasma membrane]
   Ak2g hs c [membrane] + CDPethanolamine C11H19N4O11P2 [cytoplasm] => 1-Alkyl-2-acylglycerophosphoethanolamine [membrane] + CMP [cytoplasm]
   Genes: si:ch211-197l9.4

128. phospholipase D alpha 2 / PLD alpha 2 (PLDALPHA2) (PLD2) / choline phosphatase 2 [Golgi membrane]
   H2O [cytoplasm] + Plasmenylethanolamine [membrane] => 2-Acyl-1-(1-alkenyl)-sn-glycero-3-phosphate [membrane] + Ethanolamine [cytoplasm]
   Genes: pld1a or pld1b

129. phospholipase D alpha 2 / PLD alpha 2 (PLDALPHA2) (PLD2) / choline phosphatase 2 [cytosol]
   H2O [cytoplasm] + Plasmenylethanolamine [membrane] => 2-Acyl-1-(1-alkenyl)-sn-glycero-3-phosphate [membrane] + Ethanolamine [cytoplasm]
   Genes: si:ch211-168k14.2

130. phospholipase D alpha 2 / PLD alpha 2 (PLDALPHA2) (PLD2) / choline phosphatase 2 [plasma membrane]
   H2O [cytoplasm] + Plasmenylethanolamine [membrane] => 2-Acyl-1-(1-alkenyl)-sn-glycero-3-phosphate [membrane] + Ethanolamine [cytoplasm]
   Genes: pld2

131. Lysoplasmalogen ethanolamine phosphohydrolase [plasma membrane]
   1-Alkenylglycerophosphoethanolamine [membrane] + H2O [extracellular space] <=> 1-(1-Alkenyl)-sn-glycerol [membrane] + Ethanolamine phosphate C2H7NO4P [extracellular space]
   Genes: enpp6

132. 1-(1-Alkenyl)-sn-glycero-3-phosphoethanolamine ethanolaminehydrolase [plasma membrane]
   1-Alkenylglycerophosphoethanolamine [membrane] + H2O [extracellular space] <=> 1-(1-Alkenyl)-sn-glycero-3-phosphate [membrane] + Ethanolamine [extracellular space]
   Genes: enpp2

133. 1-Alkyl-2-acetyl-sn-glycero-3-phosphocholine acetohydrolase [plasma membrane]
   H2O [cytoplasm] + 1-alkyl 2-acteylglycerol 3-phosphocholine, Platelet-activating factor [cytoplasm] <=> Acetate [cytoplasm] + 1-Alkyl-sn-glycero-3-phosphocholine [membrane]
   Genes: aspg

134. Acyl-CoA:1-acyl-sn-glycero-3-phosphoethanolamine O-acyltransferase [endoplasmic reticulum membrane]
   1-Acyl-sn-glycero-3-phosphoethanolamine [membrane] + Acyl-CoA [cytoplasm] => CoA [cytoplasm] + Phosphatidylethanolamine [mitochondrial matrix]
   Genes: lpcat4 or lpcat3 or lpcat1 or mboat2a or mboat1

135. S-Adenosyl-L-methionine:phosphatidylethanolamine N-methyltransferase [endoplasmic reticulum membrane]
   3 S-Adenosyl-L-methionine [endoplasmic reticulum lumen] + Phosphatidylethanolamine [mitochondrial matrix] => 3 S-Adenosyl-L-homocysteine [endoplasmic reticulum lumen] + Phosphatidylcholine [Golgi apparatus lumen] + 3 H+ [endoplasmic reticulum lumen]
   Genes: pemt

136. [endoplasmic reticulum membrane]
   [(GlcN)1 (Ino(acyl)-P)1 (Man)3 (EtN)1 (P)1'] [membrane] + Phosphatidylethanolamine [mitochondrial matrix] => Diacylglycerol [endoplasmic reticulum lumen] + [(GlcN)1 (Ino(acyl)-P)1 (Man)3 (EtN)2 (P)2'] [membrane]
   Genes: pigf or pigo

137. transport of diacylglycerol[cytosol]
   Diacylglycerol [endoplasmic reticulum lumen] => Diacylglycerol [cytoplasm]

138. 1-Phosphatidyl-1D-myo-inositol-4,5-bisphosphate inositoltrisphosphohydrolase [plasma membrane]
   H2O [cytoplasm] + 1-Phosphatidyl-D-myo-inositol 4,5-bisphosphate [membrane] <=> Diacylglycerol [cytoplasm] + D-myo-Inositol 1,4,5-trisphosphate [cytoplasm]
   Genes: plcd1b or plcg1 or plcd1a or plcg2 or plcd4a or plce1 or plcd3a or plcb3

139. CMP-2-aminoethylphosphonate:1,2-diacylglycerol ethanolaminephosphotransferase [endoplasmic reticulum membrane]
   Cmp2amep c [cytoplasm] + Diacylglycerol [cytoplasm] => Diacylglycerophosphonoethanolamine [membrane] + CMP [cytoplasm]
   Genes: cept1b

140. CMP-2-aminoethylphosphonate:1,2-diacylglycerol ethanolaminephosphotransferase [plasma membrane]
   Cmp2amep c [cytoplasm] + Diacylglycerol [cytoplasm] => Diacylglycerophosphonoethanolamine [membrane] + CMP [cytoplasm]
   Genes: si:ch211-197l9.4

141. ceramide:phosphatidylcholine cholinephosphotransferase [plasma membrane]
   Ceramide [membrane] + Phosphatidylcholine [cytoplasm] <=> Diacylglycerol [cytoplasm] + Sphingomyelin [membrane]
   Genes: sgms2

142. Sphingomyelin cholinephosphohydrolase [plasma membrane]
   H2O [cytoplasm] + Sphingomyelin [membrane] => Choline phosphate C5H13NO4P [cytoplasm] + Ceramide [membrane]
   Genes: smpd2b

143. N-Acylsphingosine amidohydrolase [Golgi membrane]
   Ceramide [membrane] + H2O [Golgi apparatus lumen] => Fatty acid [Golgi apparatus lumen] + Sphings c [membrane]
   Genes: acer2

144. N-Acylsphingosine amidohydrolase [endoplasmic reticulum membrane]
   Ceramide [membrane] + H2O [endoplasmic reticulum lumen] => Fatty acid [endoplasmic reticulum lumen] + Sphings c [membrane]
   Genes: acer1

145. N-Acylsphingosine amidohydrolase [lysosome]
   Ceramide [membrane] + H2O [lysosomal lumen] => Fatty acid [lysosomal lumen] + Sphings c [membrane]
   Genes: asah1b or asah1a

146. N-Acylsphingosine amidohydrolase [mitochondria]
   Ceramide [membrane] + H2O [mitochondrial matrix] => Fatty acid [mitochondrial matrix] + Sphings c [membrane]
   Genes: asah2

147. UDP-glucose:N-acylsphingosine D-glucosyltransferase [Golgi membrane]
   Ceramide [membrane] + UDPglucose [Golgi apparatus lumen] <=> D-Glucosyl-N-acylsphingosine [membrane] + UDP [Golgi apparatus lumen]
   Genes: ugcg

148. D-Glucosyl-N-acylsphingosine glucohydrolase [plasma membrane]
   D-Glucosyl-N-acylsphingosine [membrane] + H2O [extracellular space] => Ceramide [membrane] + D-glucose [extracellular space]
   Genes: lct

149. UDP-galactose:N-acylsphingosine D-galactosyltransferase [nuclear membrane]
   Ceramide [membrane] + UDPgalactose [cytoplasm] => Galactocerebroside [membrane] + UDP [cytoplasm]
   Genes: ugt8

150. D-galactosyl-N-acylsphingosine galactohydrolase [plasma membrane]
   Galactocerebroside [membrane] + H2O [extracellular space] => Ceramide [membrane] + D-Galactose [extracellular space]
   Genes: lct

151. D-galactosyl-N-acylsphingosine galactohydrolase [lysosome]
   Galactocerebroside [membrane] + H2O [lysosomal lumen] <=> Ceramide [membrane] + D-Galactose [lysosomal lumen]
   Genes: galca or galcb

152. ceramide:phosphatidylcholine cholinephosphotransferase [Golgi membrane]
   Ceramide [membrane] + Phosphatidylcholine [Golgi apparatus lumen] <=> Diacylglycerol [membrane] + Sphingomyelin [membrane]
   Genes: sgms1

153. CDP-choline:1,2-diacyl-sn-glycerol cholinephosphotransferase [Golgi membrane]
   Diacylglycerol [membrane] + CDPcholine C14H25N4O11P2 [Golgi apparatus lumen] => CMP [Golgi apparatus lumen] + Phosphatidylcholine [Golgi apparatus lumen]
   Genes: chpt1

154. Phosphatidylcholine phosphatidohydrolase [Golgi membrane]
   H2O [cytoplasm] + Phosphatidylcholine [Golgi apparatus lumen] => Choline [cytoplasm] + Phosphatidate [Golgi apparatus lumen]
   Genes: pld1a or pld1b

155. Sphingomyelin cholinephosphohydrolase [plasma membrane]
   H2O [extracellular space] + Sphingomyelin [membrane] => Choline phosphate C5H13NO4P [extracellular space] + Ceramide [membrane]
   Genes: enpp7.1 or enpp7.2 or zgc:153896

156. Transport of Choline phosphate [plasma membrane]
   Choline phosphate C5H13NO4P [extracellular space] => Choline phosphate C5H13NO4P [cytoplasm]

157. Sphingomyelin cholinephosphohydrolase [mitochondrial inner membrane]
   H2O [mitochondrial matrix] + Sphingomyelin [membrane] => Choline phosphate C5H13NO4P [mitochondrial matrix] + Ceramide [membrane]
   Genes: smpd5

158. Transport of Choline phosphate [mitochondrial membrane]
   Choline phosphate C5H13NO4P [mitochondrial matrix] => Choline phosphate C5H13NO4P [cytoplasm]

159. Acylneuraminyl hydrolase [endoplasmic reticulum membrane]
   N-Acetylneuraminate [cytoplasm] + Galactocerebroside [membrane] <=> GM4 [membrane] + H2O [cytoplasm]
   Genes: neu4

160. Acylneuraminyl hydrolase [mitochondrial outer membrane]
   N-Acetylneuraminate [cytoplasm] + Galactocerebroside [membrane] <=> GM4 [membrane] + H2O [cytoplasm]
   Genes: neu4

161. Acylneuraminyl hydrolase [plasma membrane]
   N-Acetylneuraminate [extracellular space] + Galactocerebroside [membrane] <=> GM4 [membrane] + H2O [extracellular space]
   Genes: neu3.2 or neu3.3 or neu3.1 or neu3.4 or neu3.5

162. Acylneuraminyl hydrolase [lysosome]
   N-Acetylneuraminate [lysosomal lumen] + Galactocerebroside [membrane] <=> GM4 [membrane] + H2O [lysosomal lumen]
   Genes: neu1

163. glucose transport (uniport)
   D-glucose [extracellular space] <=> D-glucose [cytoplasm]
   Genes: slc2a2 or slc2a8 or slc2a12 or slc2a3a or slc2a1a or slc2a11a or slc2a6 or slc2a9l2 or slc2a3b

164. [Golgi membrane]
   D-Glucosyl-N-acylsphingosine [membrane] + UDPgalactose [Golgi apparatus lumen] <=> LacCer [Golgi apparatus lumen] + UDP [Golgi apparatus lumen]
   Genes: b4galt6

165. acyl-CoA:1-acyl-sn-glycero-3-phosphoinositol O-acyltransferase [endoplasmic reticulum membrane]
   1-Acyl-sn-glycero-3-phosphoinositol [cytoplasm] + Acyl-CoA [cytoplasm] <=> CoA [cytoplasm] + 1-Phosphatidyl-D-myo-inositol [membrane]
   Genes: mboat7 or agpat4 or agpat3

166. ATP:1-Phosphatidyl-1D-myo-inositol 4-phosphotransferase [Golgi membrane]
   ATP [cytoplasm] + 1-Phosphatidyl-D-myo-inositol [membrane] => ADP [cytoplasm] + 1-Phosphatidyl-1D-myo-inositol 4-phosphate [membrane]
   Genes: pi4kaa

167. ATP:1-phosphatidyl-1D-myo-inositol-4-phosphate 5-phosphotransferase [cytosol]
   ATP [cytoplasm] + 1-Phosphatidyl-1D-myo-inositol 4-phosphate [membrane] => ADP [cytoplasm] + 1-Phosphatidyl-D-myo-inositol 4,5-bisphosphate [membrane]
   Genes: pip5k1bb or pip5k1ba or pip5k1ab or pip5k1aa

Subsystem: Transport